Path2Models BMID000000142662: Polyketide sugar unit biosynthesis
Organism: Corynebacterium pseudotuberculosis (strain I19)
2 reactions and 2 genes.
The model assigns no subsystems; reactions are grouped by the KEGG pathway of their KEGG reaction, so a group may be only a fragment of its pathway. Arrows are two-way because the pipeline did not curate directions.

- H2O + dTDP-4-dehydro-6-deoxy-alpha-D-glucose <-> dTDP-alpha-D-glucose in the intracellular. dTDPglucose 4,6-hydro-lyase (EC 4.2.1.46), encoded by CpI19_0236. KEGG R06513.
- H(+) + diphosphate(3-) + dTDP-alpha-D-glucose <-> H(+) + dTTP(3-) + alpha-D-glucose 1-phosphate(2-) in the intracellular. dTTP:alpha-D-glucose-1-phosphate thymidylyltransferase (EC 2.7.7.24, 2.7.7.33), encoded by CpI19_0234. KEGG R02328.

Genes: CpI19_0236, CpI19_0234